One subsystem of GCF_020709315.1 (pascalaldo/bigg_models_data), a genome-scale metabolic model of an organism or community that the file does not name: 9 reactions and 11 genes.
The model file names no subsystems; reactions are grouped by the subsystem or pathway that their identifiers have in BiGG, VMH, KEGG or MetaCyc, so a group may be only a fragment of its pathway.

1. Acetyl-CoA C-acetyltransferase, EC 2.3.1.9
   2 Acetyl-CoA ⇌ Acetoacetyl-CoA + CoA  (cytosol)
   Genes: CLOINNGCF_020709315_21455 or CLOINNGCF_020709315_21460
   Rhea 21036, 21037; KEGG R00238; MetaNetX MNXR95194

2. Acetyl-CoA carboxylase, EC 6.4.1.2
   Acetyl-CoA + ATP + Bicarbonate → ADP + H+ + Malonyl CoA + Phosphate  (cytosol)
   Genes: CLOINNGCF_020709315_13770 or CLOINNGCF_020709315_13775 or (CLOINNGCF_020709315_13760 and CLOINNGCF_020709315_13765) or (CLOINNGCF_020709315_13760 and CLOINNGCF_020709315_13770) or (CLOINNGCF_020709315_13760 and CLOINNGCF_020709315_13775) or (CLOINNGCF_020709315_13765 and CLOINNGCF_020709315_13770 and CLOINNGCF_020709315_13775) or (CLOINNGCF_020709315_13760 and CLOINNGCF_020709315_13765 and CLOINNGCF_020709315_13770 and CLOINNGCF_020709315_13775) or (CLOINNGCF_020709315_13760 and CLOINNGCF_020709315_13765 and CLOINNGCF_020709315_13770 and CLOINNGCF_020709315_15035) or (CLOINNGCF_020709315_13765 and CLOINNGCF_020709315_13770 and CLOINNGCF_020709315_13775 and CLOINNGCF_020709315_15035)
   Rhea 11308, 11309; KEGG R00742; MetaNetX MNXR95219

3. Acyl-CoA dehydrogenase (tetradecanoyl-CoA), EC 1.3.3.6, 1.3.8.7, 1.3.8.8, 1.3.8.9, 1.3.99.-, 1.3.99.3
   FAD + Tetradecanoyl-CoA (n-C14:0CoA) ⇌ FADH2 + Trans-Tetradec-2-enoyl-CoA  (cytosol)
   Rhea 28358, 28359; KEGG R03990; MetaNetX MNXR95300

4. 3-hydroxyacyl-CoA dehydratase (3-hydroxytetradecanoyl-CoA), EC 4.2.1.17, 4.2.1.74
   (S)-3-Hydroxytetradecanoyl-CoA ⇌ H2O + Trans-Tetradec-2-enoyl-CoA  (cytosol)
   Rhea 31171, 31172; KEGG R04740; MetaNetX MNXR97891

5. 3-hydroxyacyl-CoA dehydrogenase (acetoacetyl-CoA), EC 1.1.1.35
   (S)-3-Hydroxybutanoyl-CoA + NAD+ → Acetoacetyl-CoA + H+ + NADH  (cytosol)
   Genes: CLOINNGCF_020709315_21480
   Rhea 30799, 30800; KEGG R01975; MetaNetX MNXR100541

6. 3-hydroxyacyl-CoA dehydrogenase (3-oxododecanoyl-CoA), EC 1.1.1.211, 1.1.1.35
   3-Oxododecanoyl-CoA + H+ + NADH ⇌ (S)-3-Hydroxydodecanoyl-CoA + NAD+  (cytosol)
   Rhea 31179, 31180; KEGG R04741; MetaNetX MNXR100546

7. 3-hydroxyacyl-CoA dehydrogenase (3-oxotetradecanoyl-CoA), EC 1.1.1.211, 1.1.1.35
   3-Oxotetradecanoyl-CoA + H+ + NADH ⇌ (S)-3-Hydroxytetradecanoyl-CoA + NAD+  (cytosol)
   Rhea 31167, 31168; KEGG R04739; MetaNetX MNXR100547

8. Acyl-CoA dehydrogenase (butanoyl-CoA), EC 1.3.3.6, 1.3.8.1, 1.3.8.7, 1.3.99.-, 1.3.99.3
   Butanoyl-CoA + FAD → Crotonoyl-CoA + FADH2  (cytosol)
   Rhea 24004, 24005; KEGG R01175; MetaNetX MNXR95302

9. Acyl-CoA dehydrogenase (butanoyl-CoA)
   Crotonoyl-CoA + FADH2 → Butanoyl-CoA + FAD  (cytosol)
   Genes: CLOINNGCF_020709315_21465 or CLOINNGCF_020709315_21470 or CLOINNGCF_020709315_21475

Genes: CLOINNGCF_020709315_21455, CLOINNGCF_020709315_21460, CLOINNGCF_020709315_13770, CLOINNGCF_020709315_13775, CLOINNGCF_020709315_13760, CLOINNGCF_020709315_13765, CLOINNGCF_020709315_15035, CLOINNGCF_020709315_21465, CLOINNGCF_020709315_21470, CLOINNGCF_020709315_21475, CLOINNGCF_020709315_21480

Subsystem: Membrane Lipid Metabolism